Aminosugar Metabolism in an organism or community that the file does not name
Subsystem of ReconX (opencobra/cobratoolbox), a genome-scale metabolic model of an organism or community that the file does not name. It holds 24 reactions and 35 genes.

1. N-acetylgalactosamine kinase, EC 2.7.1.157, 2.7.1.162
   ATP(4-) + N-acetyl-D-galactosamine => ADP + H+ + N-Acetyl-D-galactosamine 1-phosphate  (cytosol)
   Genes: ''

2. UDP-N-acetylgalactosamine diphosphorylase, EC 2.7.7.83
   H+ + N-Acetyl-D-galactosamine 1-phosphate + UTP(4-) => diphosphate(3-) + UDP-N-acetyl-D-galactosamine  (cytosol)
   Genes: ''

3. UDP N acetylglucosamine 4 epimerase, EC 5.1.3.7
   UDP-N-acetyl-D-glucosamine <=> UDP-N-acetyl-D-galactosamine  (cytosol)
   Genes: '(2582.1) or (2582.2)'

4. N-acetylgalactosamine kinase (ITP)
   N-acetyl-D-galactosamine + ITP => H+ + N-Acetyl-D-galactosamine 1-phosphate + IDP  (cytosol)
   Genes: ''

5. N-Acetylneuraminate 9-phosphate pyruvate-lyase (pyruvate-phosphorylating), EC 2.5.1.56
   H2O + Phosphoenolpyruvate + D-Mannose 6-phosphate => phosphate + 2-keto-3-deoxy-D-glycero-D-galactononic acid 9-phosphate  (cytosol)
   Genes: '54187.1'
   Evidence: PMID 10749855
   Note: EC-2.5.1.56 NCD

6. 2-keto-3deoxy-D-glycero-D-galactononic acid phosphohydrolase
   H2O + 2-keto-3-deoxy-D-glycero-D-galactononic acid 9-phosphate => phosphate + 2-keto-3-deoxy-D-glycero-D-galactononic acid  (cytosol)
   Genes: ''

7. CHTNASE, EC 3.2.1.14
   2 H2O + chitin => 3 N-acetyl-D-glucosamine  (cytosol)
   Genes: '(27159.1) or (54682.1) or (1118.1)'
   Evidence: PMID 11085997

8. N-acetylglucosamine 2-epimerase, EC 5.1.3.8
   N-acetyl-D-glucosamine <=> N-acetyl-D-mannosamine  (cytosol)
   Genes: '5973.1'
   Evidence: PMID 12499362

9. ACNMLr, EC 4.1.3.3
   N-acetylneuraminate <=> pyruvate + N-acetyl-D-mannosamine  (cytosol)
   Genes: ''

10. N-acetyl-D-mannosamine kinase, EC 2.7.1.60
   ATP(4-) + N-acetyl-D-mannosamine => ADP + H+ + N-Acetyl-D-mannosamine 6-phosphate  (cytosol)
   Genes: '(10020.1) or (55577.1)'
   Evidence: PMID 10330343, 10431835, 11308027
   Note: JLR - Kegg R02705

11. N-Acetylneuraminate 9-phosphate pyruvate-lyase (pyruvate-phosphorylating), EC 2.5.1.56
   H2O + N-Acetyl-D-mannosamine 6-phosphate + Phosphoenolpyruvate => phosphate + N-Acetylneuraminate 9-phosphate  (cytosol)
   Genes: '54187.1'
   Evidence: PMID 10749855
   Note: EC-2.5.1.56 NCD

12. N-Acetylneuraminate 9-phosphate phosphohydrolase, EC 3.1.3.29
   H2O + N-Acetylneuraminate 9-phosphate => phosphate + N-acetylneuraminate  (cytosol)
   Genes: ''

13. CMPSAS, EC 2.7.7.43
   N-acetylneuraminate + CTP(4-) => diphosphate(3-) + CMP-N-acetylneuraminate  (cytosol)
   Genes: '55907.1'
   Evidence: PMID 9689047

14. N-acetylglucosamine kinase, EC 2.7.1.59
   ATP(4-) + N-acetyl-D-glucosamine => ADP + H+ + N-Acetyl-D-glucosamine 6-phosphate  (cytosol)
   Genes: '55577.1'
   Evidence: PMID 10824116

15. Phosphoacetylglucosamine mutase, EC 5.4.2.3
   N-Acetyl-D-glucosamine 6-phosphate <=> N-Acetyl-D-glucosamine 1-phosphate  (cytosol)
   Genes: '5238.1'
   Evidence: PMID 11004509

16. UDP-N-acetylglucosamine diphosphorylase, EC 2.7.7.23
   H+ + N-Acetyl-D-glucosamine 1-phosphate + UTP(4-) => diphosphate(3-) + UDP-N-acetyl-D-glucosamine  (cytosol)
   Genes: '(6675.1) or (91373.1)'
   Evidence: PMID 9603950

17. UAG2EMAi, EC 5.1.3.14
   H2O + UDP-N-acetyl-D-glucosamine => H+ + UDP + N-acetyl-D-mannosamine  (cytosol)
   Genes: '10020.1'
   Evidence: PMID 10330343, 10431835

18. N-acetylglucosamine-6-phosphate deacetylase, EC 3.5.1.25
   H2O + N-Acetyl-D-glucosamine 6-phosphate => D-Glucosamine 6-phosphate + acetate  (cytosol)
   Genes: '51005.1'
   Note: acetylglucosamine phosphate deacetylase; acetylaminodeoxyglucosephosphate acetylhydrolase; 2-acetamido-2-deoxy-D-glucose-6-phosphate amidohydrolase

19. ACGAM6PSi, EC 2.3.1.4
   Acetyl-CoA + D-Glucosamine 6-phosphate => H+ + CoA + N-Acetyl-D-glucosamine 6-phosphate  (cytosol)
   Genes: '64841.1'

20. Glucosamine-6-phosphate deaminase, EC 3.5.99.6
   H2O + D-Glucosamine 6-phosphate => ammonium + D-Fructose 6-phosphate  (cytosol)
   Genes: '(132789.1) or (10007.1)'
   Evidence: PMID 9714720
   Note: Previously EC 5.3.1.10

21. Glutamine-fructose-6-phosphate transaminase, EC 2.6.1.16
   L-glutamine + D-Fructose 6-phosphate => L-glutamate(1-) + D-Glucosamine 6-phosphate  (cytosol)
   Genes: '(2673.1) or (9945.1)'
   Evidence: PMID 10198162, 11842094, 1460020

22. Chitinase, extracellular, EC 3.2.1.14
   2 H2O + chitin => 3 N-acetyl-D-glucosamine  (extracellular space)
   Genes: '27159.2'
   Evidence: PMID 11085997

23. CMP sialic acid synthase, nuclear, EC 2.7.7.43
   N-acetylneuraminate + CTP(4-) => CMP-N-acetylneuraminate + diphosphate(3-)  (nucleus)
   Genes: '55907.1'
   Evidence: PMID 9689047

24. Hexokinase (D-glucosamine:ATP), EC 2.7.1.1
   ATP(4-) + D-Glucosamine => ADP + H+ + D-Glucosamine 6-phosphate  (cytosol)
   Genes: '(2645.1) or (3099.1) or (3098.3) or (2645.2) or (80201.1) or (3098.2) or (2645.3) or (3098.1) or (3098.4) or (3101.1) or (3098.5)'
   Note: D-Glucose, D-mannose, D-fructose, sorbitol and D-glucosamine can act as acceptors; ITP and dATP can act as donors. The liver isoenzyme has sometimes been called glucokinase.